One subsystem of Gut microbiome atlas model msp_0373, a genome-scale metabolic model of [Clostridium] sp. 2789STDY5608884 (metagenomic species pangenome msp_0373): 11 reactions.
The model file names no subsystems; reactions are grouped by the subsystem or pathway that their identifiers have in BiGG, VMH, KEGG or MetaCyc, so a group may be only a fragment of its pathway.

- PPi + AMP + Phosphoenolpyruvate -> ATP + Phosphate + Pyruvate + H+ in the cytosol. ATP:pyruvate,orthophosphate phosphotransferase (EC 2.7.9.1), no gene assigned.
- CoA + Pyruvate -> Acetyl-CoA + Formate in the cytosol. Acetyl-CoA:formate C-acetyltransferase (EC 2.3.1.54), no gene assigned.
- NAD + L-Malate <-> NADH + CO2 + Pyruvate in the cytosol. (S)-Malate:NADP+ oxidoreductase(oxaloacetate-decarboxylating) (EC 1.1.1.38, 1.1.1.39, 1.1.1.40, 4.1.1.3), no gene assigned.
- NADP + L-Malate <-> NADPH + CO2 + Pyruvate in the cytosol. (S)-Malate:NADP+ oxidoreductase(oxaloacetate-decarboxylating) (EC 1.1.1.38, 1.1.1.39, 1.1.1.40, 4.1.1.3), no gene assigned.
- NADH + Pyruvate + H+ -> NAD + D-Lactate in the cytosol. (R)-Lactate:NAD+ oxidoreductase (EC 1.1.1.28), no gene assigned.
- Oxaloacetate + H+ -> CO2 + Pyruvate in the cytosol. Oxaloacetate carboxy-lyase (EC 4.1.1.3), no gene assigned.
- CoA + Acetyl adenylate -> AMP + Acetyl-CoA in the cytosol. Acetyl adenylate:CoA ligase (AMP-forming) (EC 6.2.1.1), no gene assigned.
- PPi + Acetyl adenylate -> ATP + Acetate + H+ in the cytosol. Acetate:CoA ligase (AMP-forming) (EC 6.2.1.1), no gene assigned.
- H2O + (R)-S-Lactoylglutathione -> GSH + H+ + D-Lactate in the cytosol. S-(2-Hydroxyacyl)glutathione hydrolase (EC 3.1.2.6), no gene assigned.
- Phosphoenolpyruvate + NDP -> Pyruvate + NTP in the cytosol. NTP:pyruvate O2-phosphotransferase (EC 2.7.1.40), no gene assigned.
- (R)-S-Lactoylglutathione -> GSH + 2-Oxopropanal in the cytosol. (R)-S-Lactoylglutathione methylglyoxal-lyase (isomerizing) (EC 4.4.1.5), no gene assigned.

Subsystem: Pyruvate metabolism